A KEGG organism pathway
Organism: Mycobacterium tuberculosis variant bovis BCG Mexico (Prokaryotes > Bacteria > Actinomycetota > Mycobacterium)
The steps and any description are KEGG's general ones. This genome's genes are matched to them by orthology.

[Genes]
* rfe (BCGMEX_1334): Putative undecaprenyl-phosphate N-acetylglucosaminyl 1-phosphate transferase [K02851; EC 2.7.8.33, 2.7.8.35]

Name of this pathway: O-Antigen repeat unit biosynthesis - Mycobacterium tuberculosis variant bovis BCG Mexico
KEGG pathway mbm00542
Class: Metabolism > Glycan biosynthesis and metabolism
